One subsystem of Escherichia_7 (cgj-tang/MAMBO_MCMC_run), a genome-scale metabolic model of Escherichia coli B088: 66 reactions and 48 genes.
The model file names no subsystems; reactions are grouped by the subsystem or pathway that their identifiers have in BiGG, VMH, KEGG or MetaCyc, so a group may be only a fragment of its pathway.

1. ATP:CMP phosphotransferase, EC 2.7.4.14, 2.7.4.25
   ATP + CMP + H+ <-> ADP + CDP  (cytosol_0)
   Genes: fig|550672.3.peg.1188

2. 2'-Deoxycytidine diphosphate:oxidized-thioredoxin 2'-oxidoreductase, EC 1.17.4.1
   CDP + trdrd -> H2O + dCDP + trdox  (cytosol_0)
   Genes: (fig|550672.3.peg.1949) or ((fig|550672.3.peg.2878) and (fig|550672.3.peg.2877) and (fig|550672.3.peg.2879)) or (fig|550672.3.peg.1948)

3. ATP dCDP phosphotransferase, EC 2.7.4.6
   ATP + dCDP <-> ADP + dCTP  (cytosol_0)
   Genes: fig|550672.3.peg.2246

4. dCTP:cytidine 5'-phosphotransferase, EC 2.7.1.48
   dCTP + Cytidine <-> CMP + H+ + dCDP  (cytosol_0)
   Genes: (fig|550672.3.peg.1786) or (fig|550672.3.peg.3024)

5. ATP dCMP phosphotransferase, EC 2.7.4.14, 2.7.4.25
   ATP + H+ + dCMP <-> ADP + dCDP  (cytosol_0)
   Genes: fig|550672.3.peg.1188

6. dCTP:uridine 5'-phosphotransferase, EC 2.7.1.48
   Uridine + dCTP <-> H+ + UMP + dCDP  (cytosol_0)
   Genes: (fig|550672.3.peg.1786) or (fig|550672.3.peg.3024)

7. dATP:uridine 5'-phosphotransferase, EC 2.7.1.48
   dATP + Uridine <-> H+ + UMP + dADP  (cytosol_0)
   Genes: (fig|550672.3.peg.1786) or (fig|550672.3.peg.3024)

8. dTTP:uridine 5'-phosphotransferase, EC 2.7.1.48
   Uridine + TTP <-> H+ + UMP + dTDP  (cytosol_0)
   Genes: (fig|550672.3.peg.1786) or (fig|550672.3.peg.3024)

9. Uridine 5'-monophosphate phosphohydrolase, EC 3.1.3.5
   H2O + UMP -> Phosphate + Uridine  (cytosol_0)
   Genes: fig|550672.3.peg.501

10. UTP:uridine 5'-phosphotransferase, EC 2.7.1.48
   UTP + Uridine <-> UDP + H+ + UMP  (cytosol_0)
   Genes: (fig|550672.3.peg.1786) or (fig|550672.3.peg.3024)

11. dGTP:uridine 5'-phosphotransferase, EC 2.7.1.48
   dGTP + Uridine <-> H+ + UMP + dGDP  (cytosol_0)
   Genes: (fig|550672.3.peg.1786) or (fig|550672.3.peg.3024)

12. GTP:uridine 5'-phosphotransferase, EC 2.7.1.48
   GTP + Uridine <-> GDP + H+ + UMP  (cytosol_0)
   Genes: (fig|550672.3.peg.1786) or (fig|550672.3.peg.3024)

13. ATP UMP phosphotransferase, EC 2.7.4.14, 2.7.4.22, 2.7.4.4
   ATP + H+ + UMP <-> ADP + UDP  (cytosol_0)
   Genes: (fig|550672.3.peg.495) or (fig|550672.3.peg.3716)

14. ATP:uridine 5'-phosphotransferase, EC 2.7.1.48
   ATP + Uridine <-> ADP + H+ + UMP  (cytosol_0)
   Genes: (fig|550672.3.peg.1786) or (fig|550672.3.peg.3024)

15. dUTP:uridine 5'-phosphotransferase, EC 2.7.1.48
   Uridine + dUTP <-> H+ + UMP + dUDP  (cytosol_0)
   Genes: (fig|550672.3.peg.1786) or (fig|550672.3.peg.3024)

16. ITP:uridine 5'-phosphotransferase, EC 2.7.1.48
   ITP + Uridine <-> H+ + IDP + UMP  (cytosol_0)
   Genes: (fig|550672.3.peg.1786) or (fig|550672.3.peg.3024)

17. ITP:cytidine 5'-phosphotransferase, EC 2.7.1.48
   ITP + Cytidine <-> CMP + H+ + IDP  (cytosol_0)
   Genes: (fig|550672.3.peg.1188) or (fig|550672.3.peg.3024)

18. dUTP:cytidine 5'-phosphotransferase, EC 2.7.1.48
   dUTP + Cytidine <-> CMP + H+ + dUDP  (cytosol_0)
   Genes: (fig|550672.3.peg.1786) or (fig|550672.3.peg.3024)

19. ATP dUDP phosphotransferase, EC 2.7.4.6
   ATP + dUDP <-> ADP + dUTP  (cytosol_0)
   Genes: fig|550672.3.peg.2246

20. dUTP nucleotidohydrolase, EC 3.6.1.19, 3.6.1.23
   H2O + dUTP -> PPi + 2 H+ + dUMP  (cytosol_0)
   Genes: (fig|550672.3.peg.3707) or (fig|550672.3.peg.3299)

21. ATP:deoxyuridine 5'-phosphotransferase, EC 2.7.1.21
   ATP + Deoxyuridine <-> ADP + H+ + dUMP  (cytosol_0)
   Genes: fig|550672.3.peg.673

22. dCTP aminohydrolase (dUMP-forming), EC 3.5.4.30
   2 H2O + dCTP <-> PPi + NH3 + H+ + dUMP  (cytosol_0)
   Genes: fig|550672.3.peg.1858

23. ATP dUMP phosphotransferase, EC 2.7.4.4, 2.7.4.9
   ATP + H+ + dUMP <-> ADP + dUDP  (cytosol_0)
   Genes: fig|550672.3.peg.3716

24. 2 Deoxyuridine 5 monophosphate phosphohydrolase, EC 3.1.3.5
   H2O + dUMP -> Phosphate + Deoxyuridine  (cytosol_0)
   Genes: (fig|550672.3.peg.501) or (fig|550672.3.peg.2952)

25. deoxyuridine:orthophosphate 2-deoxy-D-ribosyltransferase, EC 2.4.2.1, 2.4.2.23, 2.4.2.3
   Phosphate + Deoxyuridine <-> Uracil + deoxyribose-1-phosphate  (cytosol_0)
   Genes: fig|550672.3.peg.4253

26. uracil hydro lyase adding D ribose 5 phosphatepseudouridine 5 phosphate forming, EC 3.2.-.-, 4.2.1.70
   Uracil + ribose-5-phosphate -> H2O + Pseudouridine 5'-phosphate  (cytosol_0)
   Genes: ((fig|550672.3.peg.2760) and (fig|550672.3.peg.2033)) or ((fig|550672.3.peg.748) and (fig|550672.3.peg.1364) and (fig|550672.3.peg.1902) and (fig|550672.3.peg.4330) and (fig|550672.3.peg.1414) and (fig|550672.3.peg.2651))

27. UMP diphosphate phospho alpha D ribosyltransferase, EC 2.4.2.9
   Uracil + PRPP -> PPi + H+ + UMP  (cytosol_0)
   Genes: (fig|550672.3.peg.2224) and unknown gene

28. Uridine phosphate alpha D ribosyltransferase, EC 2.4.2.2, 2.4.2.3
   Phosphate + Uridine <-> Uracil + Ribose 1-phosphate  (cytosol_0)
   Genes: fig|550672.3.peg.3906

29. thymidine phosphate deoxy alpha D ribosyltransferase, EC 2.4.2.2, 2.4.2.4
   Phosphate + Thymidine <-> Thymine + deoxyribose-1-phosphate  (cytosol_0)
   Genes: fig|550672.3.peg.4251

30. 5,10-Methylenetetrahydrofolate:dUMP C-methyltransferase, EC 2.1.1.45
   5-10-Methylenetetrahydrofolate + dUMP -> dTMP + Dihydrofolate  (cytosol_0)
   Genes: fig|550672.3.peg.3045

31. Thymidylate 5'-phosphohydrolase, EC 3.1.3.35, 3.1.3.5
   H2O + dTMP -> Phosphate + Thymidine  (cytosol_0)
   Genes: fig|550672.3.peg.501

32. ATP:thymidine 5'-phosphotransferase, EC 2.7.1.21
   ATP + Thymidine <-> ADP + H+ + dTMP  (cytosol_0)
   Genes: fig|550672.3.peg.673

33. ATP:dTMP phosphotransferase, EC 2.7.4.12, 2.7.4.13, 2.7.4.9
   ATP + H+ + dTMP <-> ADP + dTDP  (cytosol_0)
   Genes: fig|550672.3.peg.1376

34. dTTP:cytidine 5'-phosphotransferase, EC 2.7.1.48
   TTP + Cytidine <-> CMP + H+ + dTDP  (cytosol_0)
   Genes: (fig|550672.3.peg.1786) or (fig|550672.3.peg.3024)

35. ATP dTDP phosphotransferase, EC 2.7.4.6
   ATP + dTDP <-> ADP + TTP  (cytosol_0)
   Genes: fig|550672.3.peg.2246

36. dGTP:cytidine 5'-phosphotransferase, EC 2.7.1.48
   dGTP + Cytidine <-> CMP + H+ + dGDP  (cytosol_0)
   Genes: (fig|550672.3.peg.1786) or (fig|550672.3.peg.3024)

37. dATP:cytidine 5'-phosphotransferase, EC 2.7.1.48
   dATP + Cytidine <-> CMP + H+ + dADP  (cytosol_0)
   Genes: (fig|550672.3.peg.1786) or (fig|550672.3.peg.3024)

38. dCTP aminohydrolase, EC 3.5.4.13
   H2O + H+ + dCTP -> NH3 + dUTP  (cytosol_0)
   Genes: fig|550672.3.peg.1785

39. NADPH oxidized thioredoxin oxidoreductase, EC 1.6.4.5, 1.8.1.9
   NADPH + H+ + trdox <-> NADP + trdrd  (cytosol_0)
   Genes: fig|550672.3.peg.1163

40. 2 Deoxyuridine 5 triphosphate oxydized thioredoxin 2 oxidoreductase, EC 1.17.4.2
   CTP + trdrd -> H2O + dCTP + trdox  (cytosol_0)
   Genes: fig|550672.3.peg.4589

41. 2 Deoxyuridine 5 triphosphate oxydized thioredoxin 2 oxidoreductase, EC 1.17.4.2
   UTP + trdrd -> H2O + dUTP + trdox  (cytosol_0)
   Genes: fig|550672.3.peg.4589

42. 2 Deoxyuridine 5 diphosphate oxidized thioredoxin 2 oxidoreductase, EC 1.17.4.1
   UDP + trdrd -> H2O + dUDP + trdox  (cytosol_0)
   Genes: (fig|550672.3.peg.1949) or ((fig|550672.3.peg.2877) and (fig|550672.3.peg.2879) and (fig|550672.3.peg.2878)) or (fig|550672.3.peg.1948)

43. ATP CDP phosphotransferase, EC 2.7.4.6
   ATP + CDP <-> ADP + CTP  (cytosol_0)
   Genes: fig|550672.3.peg.2246

44. UTP:ammonia ligase(ADP-forming), EC 6.3.4.2
   ATP + NH3 + UTP <-> ADP + Phosphate + CTP + 2 H+  (cytosol_0)
   Genes: (fig|550672.3.peg.3001) or (fig|550672.3.peg.2766)

45. CTP aminohydrolase, EC 3.5.4.13
   H2O + CTP + H+ -> NH3 + UTP  (cytosol_0)
   Genes: fig|550672.3.peg.1785

46. UTP L glutamine amido ligase ADP forming, EC 6.3.4.2
   H2O + ATP + L-Glutamine + UTP -> ADP + Phosphate + L-Glutamate + CTP + 2 H+  (cytosol_0)
   Genes: (fig|550672.3.peg.3001) or (fig|550672.3.peg.2766)

47. UTP:cytidine 5'-phosphotransferase, EC 2.7.1.48
   UTP + Cytidine <-> UDP + CMP + H+  (cytosol_0)
   Genes: (fig|550672.3.peg.1786) or (fig|550672.3.peg.3024)

48. ATP UDP phosphotransferase, EC 2.7.4.6
   ATP + UDP <-> ADP + UTP  (cytosol_0)
   Genes: fig|550672.3.peg.2246

49. 2'-Deoxycytidine 5'-monophosphate phosphohydrolase, EC 3.1.3.-, 3.1.3.5
   H2O + dCMP -> Phosphate + Deoxycytidine  (cytosol_0)
   Genes: fig|550672.3.peg.501

50. Deoxycytidine aminohydrolase, EC 3.5.4.14, 3.5.4.5
   H2O + H+ + Deoxycytidine -> NH3 + Deoxyuridine  (cytosol_0)
   Genes: (fig|550672.3.peg.1858) or (fig|550672.3.peg.62)

51. Cytosine aminohydrolase, EC 3.5.4.1
   H2O + H+ + Cytosine -> NH3 + Uracil  (cytosol_0)
   Genes: fig|550672.3.peg.355

52. UDP glucose glucophosphohydrolase, EC 3.6.1.45, 3.6.1.8, 3.6.1.9
   H2O + UDP-glucose -> 2 H+ + Glucose-1-phosphate + UMP  (cytosol_0)
   Genes: fig|550672.3.peg.501

53. Orotidine 5 phosphate diphosphate phospho alpha D ribosyl transferase, EC 2.4.2.10
   PRPP + Orotate -> PPi + H+ + Orotidylic acid  (cytosol_0)
   Genes: (fig|550672.3.peg.3709) or (fig|550672.3.peg.2027)

54. orotidine 5 phosphate carboxy lyase UMP forming, EC 4.1.1.23
   H+ + Orotidylic acid -> CO2 + UMP  (cytosol_0)
   Genes: fig|550672.3.peg.763

55. (S)-Dihydroorotate amidohydrolase, EC 3.5.2.3
   H2O + S-Dihydroorotate <-> H+ + N-Carbamoyl-L-aspartate  (cytosol_0)
   Genes: fig|550672.3.peg.1341

56. 2',3'-Cyclic CMP 3'-nucleotidohydrolase, EC 3.1.4.16
   H2O + 2',3'-Cyclic CMP -> H+ + 3'-CMP  (cytosol_0)
   Genes: fig|550672.3.peg.4566

57. Cytidine-5'-monophosphate phosphohydrolase, EC 3.1.3.5, 3.1.3.91
   H2O + CMP -> Phosphate + Cytidine  (cytosol_0)
   Genes: fig|550672.3.peg.501

58. GTP:cytidine 5'-phosphotransferase, EC 2.7.1.-, 2.7.1.48
   GTP + Cytidine <-> GDP + CMP + H+  (cytosol_0)
   Genes: (fig|550672.3.peg.1786) or (fig|550672.3.peg.3024)

59. ATP:cytidine 5'-phosphotransferase, EC 2.7.1.-, 2.7.1.213, 2.7.1.48
   ATP + Cytidine <-> ADP + CMP + H+  (cytosol_0)
   Genes: (fig|550672.3.peg.1786) or (fig|550672.3.peg.3024)

60. Cytidine aminohydrolase, EC 3.5.4.5
   H2O + H+ + Cytidine -> NH3 + Uridine  (cytosol_0)
   Genes: (fig|550672.3.peg.1858) or (fig|550672.3.peg.62)

61. 2',3'-Cyclic UMP 3'-nucleotidohydrolase, EC 3.1.4.16
   H2O + 2',3'-Cyclic UMP -> H+ + 3'-UMP  (cytosol_0)
   Genes: fig|550672.3.peg.4566

62. 5-Methylcytosine aminohydrolase, EC 3.5.4.1
   H2O + H+ + 5-Methylcytosine -> NH3 + Thymine  (cytosol_0)
   Genes: fig|550672.3.peg.355

63. hydrogen carbonate L glutamine amido ligase ADP forming carbamate phosphorylating, EC 6.3.5.5
   H2O + 2 ATP + L-Glutamine + H2CO3 -> 2 ADP + Phosphate + L-Glutamate + 2 H+ + Carbamoylphosphate  (cytosol_0)
   Genes: (fig|550672.3.peg.4303) and (fig|550672.3.peg.4304)

64. Carbamoyl-phosphate:L-aspartate carbamoyltransferase, EC 2.1.3.2
   L-Aspartate + Carbamoylphosphate -> Phosphate + H+ + N-Carbamoyl-L-aspartate  (cytosol_0)
   Genes: (fig|550672.3.peg.4596) or (fig|550672.3.peg.4595)

65. 5,6-Dihydrouracil amidohydrolase, EC 3.5.2.2
   H2O + Hydrouracil -> H+ + 3-Ureidopropanoate  (cytosol_0)
   Genes: fig|550672.3.peg.4504

66. 5,6-Dihydrothymine amidohydrolase, EC 3.5.2.2
   H2O + Dihydrothymine -> H+ + 3-Ureidoisobutyrate  (cytosol_0)
   Genes: fig|550672.3.peg.4504

Subsystem: Pyrimidine metabolism